Path2Models BMID000000141160: Methane metabolism
Organism: Campylobacter hominis (strain ATCC BAA-381 / LMG 19568 / NCTC 13146 / CH001A)
20 reactions and 33 genes.
The model assigns no subsystems; reactions are grouped by the KEGG pathway of their KEGG reaction, so a group may be only a fragment of its pathway. Arrows are two-way because the pipeline did not curate directions.

reaction | equation | compartment | EC | gene rule | PMID
D-fructose-1,6-bisphosphate D-glyceraldehyde-3-phosphate-lyase (glycerone-phosphate-forming) | D-fructofuranose 1,6-bisphosphate(4-) ⇌ D-glyceraldehyde 3-phosphate + glycerone phosphate | intracellular | 4.1.2.13 | CHAB381_1220 or MetaCyc_GHCX_1224_MONOMER | -
D-Fructose-1,6-bisphosphate 1-phosphohydrolase | H2O + D-fructofuranose 1,6-bisphosphate(4-) ⇌ beta-D-fructofuranose 6-phosphate(2-) + phosphate | intracellular | 3.1.3.11 | CHAB381_0729 or MetaCyc_GHCX_734_MONOMER | -
ATP:D-fructose-6-phosphate 1-phosphotransferase | H(+) + D-fructofuranose 1,6-bisphosphate(4-) + ADP ⇌ ATP + beta-D-fructofuranose 6-phosphate(2-) | intracellular | 2.7.1.11 | CHAB381_0729 | -
3-Phosphoserine:2-oxoglutarate aminotransferase | 2-oxoglutarate + O-phospho-L-serine ⇌ 3-phospho-hydroxypyruvate + L-glutamate | intracellular | 2.6.1.52 | CHAB381_1292 or MetaCyc_GHCX_1296_MONOMER | -
3-Phospho-D-glycerate:NAD+ 2-oxidoreductase | H(+) + NADH(2-) + 3-phospho-hydroxypyruvate ⇌ 3-phospho-D-glycerate + NAD(+) | intracellular | 1.1.1.95 | CHAB381_0480 or MetaCyc_GHCX_485_MONOMER | -
2-Phospho-D-glycerate 2,3-phosphomutase | 3-phospho-D-glycerate ⇌ 2-phospho-D-glycerate | intracellular | 5.4.2.1, 5.4.2.4 | CHAB381_1593 or MetaCyc_GHCX_1598_MONOMER | -
2-phospho-D-glycerate hydro-lyase (phosphoenolpyruvate-forming) | H2O + phosphoenolpyruvate ⇌ 2-phospho-D-glycerate | intracellular | 4.2.1.11 | CHAB381_1786 or MetaCyc_GHCX_1791_MONOMER | -
(S)-malate:NAD+ oxidoreductase | H(+) + NADH(2-) + oxaloacetate ⇌ NAD(+) + (S)-malate | intracellular | 1.1.1.299, 1.1.1.37, 1.1.1.38 | CHAB381_1136 or MetaCyc_GHCX_1140_MONOMER | -
D-Glycerate:NAD+ 2-oxidoreductase | H(+) + NADH(2-) + 3-hydroxypyruvate ⇌ D-glycerate + NAD(+) | intracellular | 1.1.1.26, 1.1.1.29, 1.1.1.79, 1.1.1.81 | CHAB381_0045 or MetaCyc_GHCX_46_MONOMER | -
Formate:NAD+ oxidoreductase | formate + NAD(+) ⇌ NADH(2-) + CO(2) | intracellular | 1.2.1.2 | CHAB381_0425 or CHAB381_1780 or MetaCyc_GHCX_428_MONOMER or MetaCyc_GHCX_1101_MONOMER or MetaCyc_GHCX_1785_MONOMER | -
phosphate:oxaloacetate carboxy-lyase (adding phosphate;phosphoenolpyruvate-forming) | H(+) + oxaloacetate + phosphate ⇌ CO(2) + H2O + phosphoenolpyruvate | intracellular | 4.1.1.31 | CHAB381_1486 | -
pyruvate:ferredoxin 2-oxidoreductase (CoA-acetylating) | H(+) + CO(2) + reduced ferredoxin + acetyl-CoA(4-) ⇌ CoA + oxidized ferredoxin + pyruvate | intracellular | 1.2.7.-, 1.2.7.1 | CHAB381_1601 or MetaCyc_GHCX_1606_MONOMER | -
ATP:pyruvate,water phosphotransferase | H2O + pyruvate + ATP ⇌ 2 H(+) + AMP + phosphoenolpyruvate + phosphate | intracellular | 2.7.9.2 | CHAB381_1635 | -
formate:NADP+ oxidoreductase | formate + NADP(+) ⇌ CO(2) + NADPH | intracellular | 1.2.1.2, 1.2.1.43 | CHAB381_0425 or CHAB381_1780 or MetaCyc_GHCX_428_MONOMER or MetaCyc_GHCX_1101_MONOMER or MetaCyc_GHCX_1785_MONOMER | -
O-phospho-L-serine phosphohydrolase | H2O + O-phospho-L-serine ⇌ L-serine + phosphate | intracellular | 3.1.3.2, 3.1.3.26, 3.1.3.3, 3.1.3.8 | CHAB381_1307 or MetaCyc_GHCX_1311_MONOMER | -
5,10-Methylenetetrahydrofolate:glycine hydroxymethyltransferase | (6R)-5,10-methylenetetrahydrofolate + H2O + glycine ⇌ L-serine + (6S)-5,6,7,8-tetrahydrofolate | intracellular | 2.1.2.1 | CHAB381_1647 or MetaCyc_GHCX_1652_MONOMER | -
5,10-methylenetetrahydromethanopterin:glycine hydroxymethyltransferase | H2O + glycine + 5,10-methylenetetrahydromethanopterin(3-) ⇌ L-serine + 5,6,7,8-tetrahydromethanopterin(3-) | intracellular | 2.1.2.-, 2.1.2.1 | CHAB381_1647 | -
L-Serine:glyoxylate aminotransferase | L-serine + glyoxylate ⇌ glycine + 3-hydroxypyruvate | intracellular | 2.6.1.45 | CHAB381_1647 | -
acetyl-CoA:phosphate acetyltransferase | CoA + acetyl phosphate(2-) ⇌ acetyl-CoA(4-) + phosphate | intracellular | 2.3.1.8 | CHAB381_1163 or MetaCyc_GHCX_1167_MONOMER | -
ATP:acetate phosphotransferase | acetyl phosphate(2-) + ADP ⇌ acetate + ATP | intracellular | 2.7.2.1, 2.7.2.15 | CHAB381_1162 or MetaCyc_GHCX_1166_MONOMER | -